Glycerolipid metabolism in Saccharomyces cerevisiae S288C (part 2 of 2)
Subsystem of The Consensus Genome-Scale Metabolic Model of Yeast (hongzhonglu/digital_cell_course), a genome-scale metabolic model of Saccharomyces cerevisiae S288C. It holds 218 reactions and 19 genes.

103. PC (1-18:0, 2-16:1) diacylglycerol (1-18:0, 2-18:1) acyltransferase, ER membrane (r_2998), EC 2.3.1.158
   diglyceride (1-18:0, 2-18:1) + phosphatidylcholine (1-18:0, 2-16:1) <=> triglyceride (1-18:0, 2-18:1, 3-16:1) + 1-acylglycerophosphocholine (18:0)  (endoplasmic reticulum membrane)
   Genes: LRO1 [YNR008W]
   Evidence: PMID 22345606

104. PE (1-16:0, 2-16:1) diacylglycerol (1-18:0, 2-18:1) acyltransferase, ER membrane (r_2932), EC 2.3.1.158
   diglyceride (1-18:0, 2-18:1) + phosphatidylethanolamine (1-16:0, 2-16:1) <=> triglyceride (1-18:0, 2-18:1, 3-16:1) + 1-acylglycerophosphoethanolamine (16:0)  (endoplasmic reticulum membrane)
   Genes: LRO1 [YNR008W]
   Evidence: PMID 22345606

105. PE (1-16:1, 2-16:1) diacylglycerol (1-18:0, 2-18:1) acyltransferase, ER membrane (r_2933), EC 2.3.1.158
   diglyceride (1-18:0, 2-18:1) + phosphatidylethanolamine (1-16:1, 2-16:1) <=> triglyceride (1-18:0, 2-18:1, 3-16:1) + 1-acylglycerophosphoethanolamine (16:1)  (endoplasmic reticulum membrane)
   Genes: LRO1 [YNR008W]
   Evidence: PMID 22345606

106. PE (1-18:0, 2-16:1) diacylglycerol (1-18:0, 2-18:1) acyltransferase, ER membrane (r_2934), EC 2.3.1.158
   diglyceride (1-18:0, 2-18:1) + phosphatidylethanolamine (1-18:0, 2-16:1) <=> triglyceride (1-18:0, 2-18:1, 3-16:1) + 1-acylglycerophosphoethanolamine (18:0)  (endoplasmic reticulum membrane)
   Genes: LRO1 [YNR008W]
   Evidence: PMID 22345606

107. PE (1-18:1, 2-16:1) diacylglycerol (1-18:0, 2-18:1) acyltransferase, ER membrane (r_2935), EC 2.3.1.158
   diglyceride (1-18:0, 2-18:1) + phosphatidylethanolamine (1-18:1, 2-16:1) <=> triglyceride (1-18:0, 2-18:1, 3-16:1) + 1-acylglycerophosphoethanolamine (18:1)  (endoplasmic reticulum membrane)
   Genes: LRO1 [YNR008W]
   Evidence: PMID 22345606

108. PC (1-16:0, 2-16:1) diacylglycerol (1-18:0, 2-18:1) acyltransferase, ER membrane (r_2996), EC 2.3.1.158
   diglyceride (1-18:0, 2-18:1) + phosphatidylcholine (1-16:0, 2-16:1) <=> triglyceride (1-18:0, 2-18:1, 3-16:1) + 1-acylglycerophosphocholine (16:0)  (endoplasmic reticulum membrane)
   Genes: LRO1 [YNR008W]
   Evidence: PMID 22345606

109. PC (1-16:1, 2-16:1) diacylglycerol (1-18:0, 2-18:1) acyltransferase, ER membrane (r_2997), EC 2.3.1.158
   diglyceride (1-18:0, 2-18:1) + phosphatidylcholine (1-16:1, 2-16:1) <=> triglyceride (1-18:0, 2-18:1, 3-16:1) + 1-acylglycerophosphocholine (16:1)  (endoplasmic reticulum membrane)
   Genes: LRO1 [YNR008W]
   Evidence: PMID 22345606

110. PC (1-18:1, 2-16:1) diacylglycerol (1-18:0, 2-18:1) acyltransferase, ER membrane (r_2999), EC 2.3.1.158
   diglyceride (1-18:0, 2-18:1) + phosphatidylcholine (1-18:1, 2-16:1) <=> triglyceride (1-18:0, 2-18:1, 3-16:1) + 1-acylglycerophosphocholine (18:1)  (endoplasmic reticulum membrane)
   Genes: LRO1 [YNR008W]
   Evidence: PMID 22345606

111. PC (1-18:1, 2-18:1) diacylglycerol (1-18:0, 2-18:1) acyltransferase, ER membrane (r_3003), EC 2.3.1.158
   diglyceride (1-18:0, 2-18:1) + phosphatidylcholine (1-18:1, 2-18:1) <=> triglyceride (1-18:0, 2-18:1, 3-18:1) + 1-acylglycerophosphocholine (18:1)  (endoplasmic reticulum membrane)
   Genes: LRO1 [YNR008W]
   Evidence: PMID 22345606

112. PE (1-16:0, 2-18:1) diacylglycerol (1-18:0, 2-18:1) acyltransferase, ER membrane (r_2936), EC 2.3.1.158
   diglyceride (1-18:0, 2-18:1) + phosphatidylethanolamine (1-16:0, 2-18:1) <=> triglyceride (1-18:0, 2-18:1, 3-18:1) + 1-acylglycerophosphoethanolamine (16:0)  (endoplasmic reticulum membrane)
   Genes: LRO1 [YNR008W]
   Evidence: PMID 22345606

113. PE (1-16:1, 2-18:1) diacylglycerol (1-18:0, 2-18:1) acyltransferase, ER membrane (r_2937), EC 2.3.1.158
   diglyceride (1-18:0, 2-18:1) + phosphatidylethanolamine (1-16:1, 2-18:1) <=> triglyceride (1-18:0, 2-18:1, 3-18:1) + 1-acylglycerophosphoethanolamine (16:1)  (endoplasmic reticulum membrane)
   Genes: LRO1 [YNR008W]
   Evidence: PMID 22345606

114. PE (1-18:0, 2-18:1) diacylglycerol (1-18:0, 2-18:1) acyltransferase, ER membrane (r_2938), EC 2.3.1.158
   diglyceride (1-18:0, 2-18:1) + phosphatidylethanolamine (1-18:0, 2-18:1) <=> triglyceride (1-18:0, 2-18:1, 3-18:1) + 1-acylglycerophosphoethanolamine (18:0)  (endoplasmic reticulum membrane)
   Genes: LRO1 [YNR008W]
   Evidence: PMID 22345606

115. PE (1-18:1, 2-18:1) diacylglycerol (1-18:0, 2-18:1) acyltransferase, ER membrane (r_2939), EC 2.3.1.158
   diglyceride (1-18:0, 2-18:1) + phosphatidylethanolamine (1-18:1, 2-18:1) <=> triglyceride (1-18:0, 2-18:1, 3-18:1) + 1-acylglycerophosphoethanolamine (18:1)  (endoplasmic reticulum membrane)
   Genes: LRO1 [YNR008W]
   Evidence: PMID 22345606

116. PC (1-16:0, 2-18:1) diacylglycerol (1-18:0, 2-18:1) acyltransferase, ER membrane (r_3000), EC 2.3.1.158
   diglyceride (1-18:0, 2-18:1) + phosphatidylcholine (1-16:0, 2-18:1) <=> triglyceride (1-18:0, 2-18:1, 3-18:1) + 1-acylglycerophosphocholine (16:0)  (endoplasmic reticulum membrane)
   Genes: LRO1 [YNR008W]
   Evidence: PMID 22345606

117. PC (1-16:1, 2-18:1) diacylglycerol (1-18:0, 2-18:1) acyltransferase, ER membrane (r_3001), EC 2.3.1.158
   diglyceride (1-18:0, 2-18:1) + phosphatidylcholine (1-16:1, 2-18:1) <=> triglyceride (1-18:0, 2-18:1, 3-18:1) + 1-acylglycerophosphocholine (16:1)  (endoplasmic reticulum membrane)
   Genes: LRO1 [YNR008W]
   Evidence: PMID 22345606

118. PC (1-18:0, 2-18:1) diacylglycerol (1-18:0, 2-18:1) acyltransferase, ER membrane (r_3002), EC 2.3.1.158
   diglyceride (1-18:0, 2-18:1) + phosphatidylcholine (1-18:0, 2-18:1) <=> triglyceride (1-18:0, 2-18:1, 3-18:1) + 1-acylglycerophosphocholine (18:0)  (endoplasmic reticulum membrane)
   Genes: LRO1 [YNR008W]
   Evidence: PMID 22345606

119. PC (1-18:0, 2-16:1) diacylglycerol (1-18:1, 2-18:1) acyltransferase, ER membrane (r_3006), EC 2.3.1.158
   diglyceride (1-18:1, 2-18:1) + phosphatidylcholine (1-18:0, 2-16:1) <=> triglyceride (1-18:1, 2-18:1, 3-16:1) + 1-acylglycerophosphocholine (18:0)  (endoplasmic reticulum membrane)
   Genes: LRO1 [YNR008W]
   Evidence: PMID 22345606

120. PE (1-16:0, 2-16:1) diacylglycerol (1-18:1, 2-18:1) acyltransferase, ER membrane (r_2940), EC 2.3.1.158
   diglyceride (1-18:1, 2-18:1) + phosphatidylethanolamine (1-16:0, 2-16:1) <=> triglyceride (1-18:1, 2-18:1, 3-16:1) + 1-acylglycerophosphoethanolamine (16:0)  (endoplasmic reticulum membrane)
   Genes: LRO1 [YNR008W]
   Evidence: PMID 22345606

121. PE (1-16:1, 2-16:1) diacylglycerol (1-18:1, 2-18:1) acyltransferase, ER membrane (r_2941), EC 2.3.1.158
   diglyceride (1-18:1, 2-18:1) + phosphatidylethanolamine (1-16:1, 2-16:1) <=> triglyceride (1-18:1, 2-18:1, 3-16:1) + 1-acylglycerophosphoethanolamine (16:1)  (endoplasmic reticulum membrane)
   Genes: LRO1 [YNR008W]
   Evidence: PMID 22345606

122. PE (1-18:0, 2-16:1) diacylglycerol (1-18:1, 2-18:1) acyltransferase, ER membrane (r_2942), EC 2.3.1.158
   diglyceride (1-18:1, 2-18:1) + phosphatidylethanolamine (1-18:0, 2-16:1) <=> triglyceride (1-18:1, 2-18:1, 3-16:1) + 1-acylglycerophosphoethanolamine (18:0)  (endoplasmic reticulum membrane)
   Genes: LRO1 [YNR008W]
   Evidence: PMID 22345606

123. PE (1-18:1, 2-16:1) diacylglycerol (1-18:1, 2-18:1) acyltransferase, ER membrane (r_2943), EC 2.3.1.158
   diglyceride (1-18:1, 2-18:1) + phosphatidylethanolamine (1-18:1, 2-16:1) <=> triglyceride (1-18:1, 2-18:1, 3-16:1) + 1-acylglycerophosphoethanolamine (18:1)  (endoplasmic reticulum membrane)
   Genes: LRO1 [YNR008W]
   Evidence: PMID 22345606

124. PC (1-16:0, 2-16:1) diacylglycerol (1-18:1, 2-18:1) acyltransferase, ER membrane (r_3004), EC 2.3.1.158
   diglyceride (1-18:1, 2-18:1) + phosphatidylcholine (1-16:0, 2-16:1) <=> triglyceride (1-18:1, 2-18:1, 3-16:1) + 1-acylglycerophosphocholine (16:0)  (endoplasmic reticulum membrane)
   Genes: LRO1 [YNR008W]
   Evidence: PMID 22345606

125. PC (1-16:1, 2-16:1) diacylglycerol (1-18:1, 2-18:1) acyltransferase, ER membrane (r_3005), EC 2.3.1.158
   diglyceride (1-18:1, 2-18:1) + phosphatidylcholine (1-16:1, 2-16:1) <=> triglyceride (1-18:1, 2-18:1, 3-16:1) + 1-acylglycerophosphocholine (16:1)  (endoplasmic reticulum membrane)
   Genes: LRO1 [YNR008W]
   Evidence: PMID 22345606

126. PC (1-18:1, 2-16:1) diacylglycerol (1-18:1, 2-18:1) acyltransferase, ER membrane (r_3007), EC 2.3.1.158
   diglyceride (1-18:1, 2-18:1) + phosphatidylcholine (1-18:1, 2-16:1) <=> triglyceride (1-18:1, 2-18:1, 3-16:1) + 1-acylglycerophosphocholine (18:1)  (endoplasmic reticulum membrane)
   Genes: LRO1 [YNR008W]
   Evidence: PMID 22345606

127. PC (1-18:1, 2-18:1) diacylglycerol (1-18:1, 2-18:1) acyltransferase, ER membrane (r_3011), EC 2.3.1.158
   diglyceride (1-18:1, 2-18:1) + phosphatidylcholine (1-18:1, 2-18:1) <=> triglyceride (1-18:1, 2-18:1, 3-18:1) + 1-acylglycerophosphocholine (18:1)  (endoplasmic reticulum membrane)
   Genes: LRO1 [YNR008W]
   Evidence: PMID 22345606

128. PE (1-16:0, 2-18:1) diacylglycerol (1-18:1, 2-18:1) acyltransferase, ER membrane (r_2944), EC 2.3.1.158
   diglyceride (1-18:1, 2-18:1) + phosphatidylethanolamine (1-16:0, 2-18:1) <=> triglyceride (1-18:1, 2-18:1, 3-18:1) + 1-acylglycerophosphoethanolamine (16:0)  (endoplasmic reticulum membrane)
   Genes: LRO1 [YNR008W]
   Evidence: PMID 22345606

129. PE (1-16:1, 2-18:1) diacylglycerol (1-18:1, 2-18:1) acyltransferase, ER membrane (r_2945), EC 2.3.1.158
   diglyceride (1-18:1, 2-18:1) + phosphatidylethanolamine (1-16:1, 2-18:1) <=> triglyceride (1-18:1, 2-18:1, 3-18:1) + 1-acylglycerophosphoethanolamine (16:1)  (endoplasmic reticulum membrane)
   Genes: LRO1 [YNR008W]
   Evidence: PMID 22345606

130. PE (1-18:0, 2-18:1) diacylglycerol (1-18:1, 2-18:1) acyltransferase, ER membrane (r_2946), EC 2.3.1.158
   diglyceride (1-18:1, 2-18:1) + phosphatidylethanolamine (1-18:0, 2-18:1) <=> triglyceride (1-18:1, 2-18:1, 3-18:1) + 1-acylglycerophosphoethanolamine (18:0)  (endoplasmic reticulum membrane)
   Genes: LRO1 [YNR008W]
   Evidence: PMID 22345606

131. PE (1-18:1, 2-18:1) diacylglycerol (1-18:1, 2-18:1) acyltransferase, ER membrane (r_2947), EC 2.3.1.158
   diglyceride (1-18:1, 2-18:1) + phosphatidylethanolamine (1-18:1, 2-18:1) <=> triglyceride (1-18:1, 2-18:1, 3-18:1) + 1-acylglycerophosphoethanolamine (18:1)  (endoplasmic reticulum membrane)
   Genes: LRO1 [YNR008W]
   Evidence: PMID 22345606

132. PC (1-16:0, 2-18:1) diacylglycerol (1-18:1, 2-18:1) acyltransferase, ER membrane (r_3008), EC 2.3.1.158
   diglyceride (1-18:1, 2-18:1) + phosphatidylcholine (1-16:0, 2-18:1) <=> triglyceride (1-18:1, 2-18:1, 3-18:1) + 1-acylglycerophosphocholine (16:0)  (endoplasmic reticulum membrane)
   Genes: LRO1 [YNR008W]
   Evidence: PMID 22345606

133. PC (1-16:1, 2-18:1) diacylglycerol (1-18:1, 2-18:1) acyltransferase, ER membrane (r_3009), EC 2.3.1.158
   diglyceride (1-18:1, 2-18:1) + phosphatidylcholine (1-16:1, 2-18:1) <=> triglyceride (1-18:1, 2-18:1, 3-18:1) + 1-acylglycerophosphocholine (16:1)  (endoplasmic reticulum membrane)
   Genes: LRO1 [YNR008W]
   Evidence: PMID 22345606

134. PC (1-18:0, 2-18:1) diacylglycerol (1-18:1, 2-18:1) acyltransferase, ER membrane (r_3010), EC 2.3.1.158
   diglyceride (1-18:1, 2-18:1) + phosphatidylcholine (1-18:0, 2-18:1) <=> triglyceride (1-18:1, 2-18:1, 3-18:1) + 1-acylglycerophosphocholine (18:0)  (endoplasmic reticulum membrane)
   Genes: LRO1 [YNR008W]
   Evidence: PMID 22345606

135. 1-acyl-sn-glycerol-3-phosphate acyltransferase (1-16:0, 2-18:1), ER membrane (r_2333), EC 2.3.1.23, 2.3.1.51
   oleoyl-CoA + 1-acyl-sn-glycerol 3-phosphate (16:0) => CoA + phosphatidate (1-16:0, 2-18:1)  (endoplasmic reticulum membrane)
   Genes: SLC1 [YDL052C] or ALE1 [YOR175C]
   Evidence: PMID 22345606

136. glycerol-3-phosphate acyltransferase (16:1), ER membrane (r_2309), EC 2.3.1.15, 2.3.1.42
   2 H+ + palmitoleoyl-CoA(4-) + glycerol 3-phosphate => CoA + 1-acyl-sn-glycerol 3-phosphate (16:1)  (endoplasmic reticulum membrane)
   Genes: SCT1 [YBL011W] or GPT2 [YKR067W]
   Evidence: PMID 22345606
   Note: model.S(1281,1001) curated (PR #222)

137. 1-acyl-sn-glycerol-3-phosphate acyltransferase (1-16:1, 2-16:1), ER membrane (r_2334), EC 2.3.1.23, 2.3.1.51
   palmitoleoyl-CoA(4-) + 1-acyl-sn-glycerol 3-phosphate (16:1) => CoA + phosphatidate (1-16:1, 2-16:1)  (endoplasmic reticulum membrane)
   Genes: ALE1 [YOR175C]
   Evidence: PMID 22345606

138. PA phosphatase (1-16:1, 2-16:1), ER membrane (r_2346), EC 3.1.3.4
   H2O + phosphatidate (1-16:1, 2-16:1) => 2 H+ + phosphate + diglyceride (1-16:1, 2-16:1)  (endoplasmic reticulum membrane)
   Genes: PAH1 [YMR165C]
   Evidence: PMID 22345606
   Note: model.S(1281,1038) curated (PR #222)

139. diacylglycerol acyltransferase (1-16:1, 2-16:1, 3-18:0), ER membrane (r_2386), EC 2.3.1.20, 2.3.1.22, 2.3.1.26
   stearoyl-CoA + diglyceride (1-16:1, 2-16:1) => CoA + triglyceride (1-16:1, 2-16:1, 3-18:0)  (endoplasmic reticulum membrane)
   Genes: ARE1 [YCR048W] or ARE2 [YNR019W] or DGA1 [YOR245C]
   Evidence: PMID 22345606

140. 1-acyl-sn-glycerol-3-phosphate acyltransferase (1-16:1, 2-18:1), ER membrane (r_2335), EC 2.3.1.23, 2.3.1.51
   oleoyl-CoA + 1-acyl-sn-glycerol 3-phosphate (16:1) => CoA + phosphatidate (1-16:1, 2-18:1)  (endoplasmic reticulum membrane)
   Genes: SLC1 [YDL052C] or ALE1 [YOR175C]
   Evidence: PMID 22345606

141. PA phosphatase (1-16:1, 2-18:1), ER membrane (r_2347), EC 3.1.3.4
   H2O + phosphatidate (1-16:1, 2-18:1) => 2 H+ + phosphate + diglyceride (1-16:1, 2-18:1)  (endoplasmic reticulum membrane)
   Genes: PAH1 [YMR165C]
   Evidence: PMID 22345606
   Note: model.S(1281,1039) curated (PR #222)

142. glycerol-3-phosphate acyltransferase (18:0), ER membrane (r_2310), EC 2.3.1.15, 2.3.1.42
   2 H+ + stearoyl-CoA + glycerol 3-phosphate => CoA + 1-acyl-sn-glycerol 3-phosphate (18:0)  (endoplasmic reticulum membrane)
   Genes: GPT2 [YKR067W]
   Evidence: PMID 22345606
   Note: model.S(1281,1002) curated (PR #222)

143. 1-acyl-sn-glycerol-3-phosphate acyltransferase (1-18:0, 2-16:1), ER membrane (r_2336), EC 2.3.1.23, 2.3.1.51
   palmitoleoyl-CoA(4-) + 1-acyl-sn-glycerol 3-phosphate (18:0) => CoA + phosphatidate (1-18:0, 2-16:1)  (endoplasmic reticulum membrane)
   Genes: ALE1 [YOR175C]
   Evidence: PMID 22345606

144. 1-acyl-sn-glycerol-3-phosphate acyltransferase (1-18:0, 2-18:1), ER membrane (r_2337), EC 2.3.1.23, 2.3.1.51
   oleoyl-CoA + 1-acyl-sn-glycerol 3-phosphate (18:0) => CoA + phosphatidate (1-18:0, 2-18:1)  (endoplasmic reticulum membrane)
   Genes: SLC1 [YDL052C] or ALE1 [YOR175C]
   Evidence: PMID 22345606

145. 1-acyl-sn-glycerol-3-phosphate acyltransferase (1-18:1, 2-16:1), ER membrane (r_2338), EC 2.3.1.23, 2.3.1.51
   palmitoleoyl-CoA(4-) + 1-acyl-sn-glycerol 3-phosphate (18:1) => CoA + phosphatidate (1-18:1, 2-16:1)  (endoplasmic reticulum membrane)
   Genes: ALE1 [YOR175C]
   Evidence: PMID 22345606

146. 1-acyl-sn-glycerol-3-phosphate acyltransferase (1-18:1, 2-18:1), ER membrane (r_2339), EC 2.3.1.23, 2.3.1.51
   oleoyl-CoA + 1-acyl-sn-glycerol 3-phosphate (18:1) => CoA + phosphatidate (1-18:1, 2-18:1)  (endoplasmic reticulum membrane)
   Genes: SLC1 [YDL052C] or ALE1 [YOR175C]
   Evidence: PMID 22345606

147. 1-acyl-sn-glycerol-3-phosphate acyltransferase (1-16:0, 2-18:1), lipid particle (r_2340), EC 2.3.1.51, 3.1.1.3
   oleoyl-CoA + 1-acyl-sn-glycerol 3-phosphate (16:0) => CoA + phosphatidate (1-16:0, 2-18:1)  (lipid particle)
   Genes: SLC1 [YDL052C] or TGL4 [YKR089C] or TGL5 [YOR081C]
   Evidence: PMID 22345606

148. 1-acyl-sn-glycerol-3-phosphate acyltransferase (1-16:1, 2-18:1), lipid particle (r_2341), EC 2.3.1.51, 3.1.1.3
   oleoyl-CoA + 1-acyl-sn-glycerol 3-phosphate (16:1) => CoA + phosphatidate (1-16:1, 2-18:1)  (lipid particle)
   Genes: SLC1 [YDL052C] or TGL4 [YKR089C] or TGL5 [YOR081C]
   Evidence: PMID 22345606

149. 1-acyl-sn-glycerol-3-phosphate acyltransferase (1-18:0, 2-18:1), lipid particle (r_2342), EC 2.3.1.51, 3.1.1.3
   oleoyl-CoA + 1-acyl-sn-glycerol 3-phosphate (18:0) => CoA + phosphatidate (1-18:0, 2-18:1)  (lipid particle)
   Genes: SLC1 [YDL052C] or TGL4 [YKR089C] or TGL5 [YOR081C]
   Evidence: PMID 22345606

150. 1-acyl-sn-glycerol-3-phosphate acyltransferase (1-18:1, 2-18:1), lipid particle (r_2343), EC 2.3.1.51, 3.1.1.3
   oleoyl-CoA + 1-acyl-sn-glycerol 3-phosphate (18:1) => CoA + phosphatidate (1-18:1, 2-18:1)  (lipid particle)
   Genes: SLC1 [YDL052C] or TGL4 [YKR089C] or TGL5 [YOR081C]
   Evidence: PMID 22345606

151. diacylglycerol acyltransferase (1-18:1, 2-18:1, 3-18:1), ER membrane (r_2399), EC 2.3.1.20, 2.3.1.22, 2.3.1.26
   oleoyl-CoA + diglyceride (1-18:1, 2-18:1) => CoA + triglyceride (1-18:1, 2-18:1, 3-18:1)  (endoplasmic reticulum membrane)
   Genes: ARE1 [YCR048W] or ARE2 [YNR019W] or DGA1 [YOR245C]
   Evidence: PMID 22345606

152. TAG lipase (1-16:0, 2-16:1, 3-16:0), lipid particle (r_3264), EC 3.1.1.-, 3.1.1.3
   triglyceride (1-16:0, 2-16:1, 3-16:0) + H2O => H+ + palmitate + diglyceride (1-16:0, 2-16:1)  (lipid particle)
   Genes: LDH1 [YBR204C] or TGL4 [YKR089C] or TGL3 [YMR313C] or TGL5 [YOR081C] or ATG15 [YCR068W]
   Evidence: PMID 22345606

153. TAG lipase (1-16:0, 2-16:1, 3-16:1), lipid particle (r_3265), EC 3.1.1.-, 3.1.1.3
   triglyceride (1-16:0, 2-16:1, 3-16:1) + H2O => H+ + palmitoleate + diglyceride (1-16:0, 2-16:1)  (lipid particle)
   Genes: LDH1 [YBR204C] or TGL4 [YKR089C] or TGL3 [YMR313C] or TGL5 [YOR081C]
   Evidence: PMID 22345606

154. TAG lipase (1-16:0, 2-16:1, 3-18:0), lipid particle (r_3266), EC 3.1.1.-, 3.1.1.3
   triglyceride (1-16:0, 2-16:1, 3-18:0) + H2O => H+ + stearate + diglyceride (1-16:0, 2-16:1)  (lipid particle)
   Genes: LDH1 [YBR204C] or TGL4 [YKR089C] or TGL3 [YMR313C] or TGL5 [YOR081C]
   Evidence: PMID 22345606

155. TAG lipase (1-16:0, 2-16:1, 3-18:1), lipid particle (r_3267), EC 3.1.1.-, 3.1.1.3
   triglyceride (1-16:0, 2-16:1, 3-18:1) + H2O => H+ + oleate + diglyceride (1-16:0, 2-16:1)  (lipid particle)
   Genes: LDH1 [YBR204C] or TGL4 [YKR089C] or TGL3 [YMR313C] or TGL5 [YOR081C]
   Evidence: PMID 22345606

156. TAG lipase (1-16:1, 2-16:1, 3-16:0), lipid particle (r_3268), EC 3.1.1.-, 3.1.1.3
   triglyceride (1-16:1, 2-16:1, 3-16:0) + H2O => H+ + palmitate + diglyceride (1-16:1, 2-16:1)  (lipid particle)
   Genes: LDH1 [YBR204C] or TGL4 [YKR089C] or TGL3 [YMR313C] or TGL5 [YOR081C]
   Evidence: PMID 22345606

157. diacylglycerol acyltransferase (1-16:1, 2-16:1, 3-16:1), lipid particle (r_2410), EC 2.3.1.20, 2.3.1.22
   palmitoleoyl-CoA(4-) + diglyceride (1-16:1, 2-16:1) => CoA + triglyceride (1-16:1, 2-16:1, 3-16:1)  (lipid particle)
   Genes: DGA1 [YOR245C]
   Evidence: PMID 22345606

158. TAG lipase (1-16:1, 2-16:1, 3-16:1), lipid particle (r_3269), EC 3.1.1.-, 3.1.1.3
   triglyceride (1-16:1, 2-16:1, 3-16:1) + H2O => H+ + palmitoleate + diglyceride (1-16:1, 2-16:1)  (lipid particle)
   Genes: LDH1 [YBR204C] or TGL4 [YKR089C] or TGL3 [YMR313C] or TGL5 [YOR081C]
   Evidence: PMID 22345606

159. TAG lipase (1-16:1, 2-16:1, 3-18:0), lipid particle (r_3270), EC 3.1.1.-, 3.1.1.3
   triglyceride (1-16:1, 2-16:1, 3-18:0) + H2O => H+ + stearate + diglyceride (1-16:1, 2-16:1)  (lipid particle)
   Genes: LDH1 [YBR204C] or TGL4 [YKR089C] or TGL3 [YMR313C] or TGL5 [YOR081C]
   Evidence: PMID 22345606

160. TAG lipase (1-16:1, 2-16:1, 3-18:1), lipid particle (r_3271), EC 3.1.1.-, 3.1.1.3
   triglyceride (1-16:1, 2-16:1, 3-18:1) + H2O => H+ + oleate + diglyceride (1-16:1, 2-16:1)  (lipid particle)
   Genes: LDH1 [YBR204C] or TGL4 [YKR089C] or TGL3 [YMR313C] or TGL5 [YOR081C]
   Evidence: PMID 22345606

161. TAG lipase (1-18:0, 2-16:1, 3-16:0), lipid particle (r_3272), EC 3.1.1.-, 3.1.1.3
   triglyceride (1-18:0, 2-16:1, 3-16:0) + H2O => H+ + palmitate + diglyceride (1-18:0, 2-16:1)  (lipid particle)
   Genes: LDH1 [YBR204C] or TGL4 [YKR089C] or TGL3 [YMR313C] or TGL5 [YOR081C]
   Evidence: PMID 22345606

162. TAG lipase (1-18:0, 2-16:1, 3-16:1), lipid particle (r_3273), EC 3.1.1.-, 3.1.1.3
   triglyceride (1-18:0, 2-16:1, 3-16:1) + H2O => H+ + palmitoleate + diglyceride (1-18:0, 2-16:1)  (lipid particle)
   Genes: LDH1 [YBR204C] or TGL4 [YKR089C] or TGL3 [YMR313C] or TGL5 [YOR081C]
   Evidence: PMID 22345606

163. TAG lipase (1-18:0, 2-16:1, 3-18:0), lipid particle (r_3274), EC 3.1.1.-, 3.1.1.3
   triglyceride (1-18:0, 2-16:1, 3-18:0) + H2O => H+ + stearate + diglyceride (1-18:0, 2-16:1)  (lipid particle)
   Genes: LDH1 [YBR204C] or TGL4 [YKR089C] or TGL3 [YMR313C] or TGL5 [YOR081C]
   Evidence: PMID 22345606

164. TAG lipase (1-18:0, 2-16:1, 3-18:1), lipid particle (r_3275), EC 3.1.1.-, 3.1.1.3
   triglyceride (1-18:0, 2-16:1, 3-18:1) + H2O => H+ + oleate + diglyceride (1-18:0, 2-16:1)  (lipid particle)
   Genes: LDH1 [YBR204C] or TGL4 [YKR089C] or TGL3 [YMR313C] or TGL5 [YOR081C]
   Evidence: PMID 22345606

165. TAG lipase (1-18:1, 2-16:1, 3-16:0), lipid particle (r_3276), EC 3.1.1.-, 3.1.1.3
   triglyceride (1-18:1, 2-16:1, 3-16:0) + H2O => H+ + palmitate + diglyceride (1-18:1, 2-16:1)  (lipid particle)
   Genes: LDH1 [YBR204C] or TGL4 [YKR089C] or TGL3 [YMR313C] or TGL5 [YOR081C]
   Evidence: PMID 22345606

166. TAG lipase (1-18:1, 2-16:1, 3-16:1), lipid particle (r_3277), EC 3.1.1.-, 3.1.1.3
   triglyceride (1-18:1, 2-16:1, 3-16:1) + H2O => H+ + palmitoleate + diglyceride (1-18:1, 2-16:1)  (lipid particle)
   Genes: LDH1 [YBR204C] or TGL4 [YKR089C] or TGL3 [YMR313C] or TGL5 [YOR081C]
   Evidence: PMID 22345606

167. TAG lipase (1-18:1, 2-16:1, 3-18:0), lipid particle (r_3278), EC 3.1.1.-, 3.1.1.3
   triglyceride (1-18:1, 2-16:1, 3-18:0) + H2O => H+ + stearate + diglyceride (1-18:1, 2-16:1)  (lipid particle)
   Genes: LDH1 [YBR204C] or TGL4 [YKR089C] or TGL3 [YMR313C] or TGL5 [YOR081C]
   Evidence: PMID 22345606

168. TAG lipase (1-18:1, 2-16:1, 3-18:1), lipid particle (r_3279), EC 3.1.1.-, 3.1.1.3
   triglyceride (1-18:1, 2-16:1, 3-18:1) + H2O => H+ + oleate + diglyceride (1-18:1, 2-16:1)  (lipid particle)
   Genes: LDH1 [YBR204C] or TGL4 [YKR089C] or TGL3 [YMR313C] or TGL5 [YOR081C]
   Evidence: PMID 22345606

169. TAG lipase (1-16:0, 2-18:1, 3-16:0), lipid particle (r_3280), EC 3.1.1.-, 3.1.1.3
   triglyceride (1-16:0, 2-18:1, 3-16:0) + H2O => H+ + palmitate + diglyceride (1-16:0, 2-18:1)  (lipid particle)
   Genes: LDH1 [YBR204C] or TGL4 [YKR089C] or TGL3 [YMR313C] or TGL5 [YOR081C]
   Evidence: PMID 22345606

170. TAG lipase (1-16:0, 2-18:1, 3-16:1), lipid particle (r_3281), EC 3.1.1.-, 3.1.1.3
   triglyceride (1-16:0, 2-18:1, 3-16:1) + H2O => H+ + palmitoleate + diglyceride (1-16:0, 2-18:1)  (lipid particle)
   Genes: LDH1 [YBR204C] or TGL4 [YKR089C] or TGL3 [YMR313C] or TGL5 [YOR081C]
   Evidence: PMID 22345606

171. TAG lipase (1-16:0, 2-18:1, 3-18:0), lipid particle (r_3282), EC 3.1.1.-, 3.1.1.3
   triglyceride (1-16:0, 2-18:1, 3-18:0) + H2O => H+ + stearate + diglyceride (1-16:0, 2-18:1)  (lipid particle)
   Genes: LDH1 [YBR204C] or TGL4 [YKR089C] or TGL3 [YMR313C] or TGL5 [YOR081C]
   Evidence: PMID 22345606

172. TAG lipase (1-16:0, 2-18:1, 3-18:1), lipid particle (r_3283), EC 3.1.1.-, 3.1.1.3
   triglyceride (1-16:0, 2-18:1, 3-18:1) + H2O => H+ + oleate + diglyceride (1-16:0, 2-18:1)  (lipid particle)
   Genes: LDH1 [YBR204C] or TGL4 [YKR089C] or TGL3 [YMR313C] or TGL5 [YOR081C]
   Evidence: PMID 22345606

173. TAG lipase (1-16:1, 2-18:1, 3-16:0), lipid particle (r_3284), EC 3.1.1.-, 3.1.1.3
   triglyceride (1-16:1, 2-18:1, 3-16:0) + H2O => H+ + palmitate + diglyceride (1-16:1, 2-18:1)  (lipid particle)
   Genes: LDH1 [YBR204C] or TGL4 [YKR089C] or TGL3 [YMR313C] or TGL5 [YOR081C]
   Evidence: PMID 22345606

174. TAG lipase (1-16:1, 2-18:1, 3-16:1), lipid particle (r_3285), EC 3.1.1.-, 3.1.1.3
   triglyceride (1-16:1, 2-18:1, 3-16:1) + H2O => H+ + palmitoleate + diglyceride (1-16:1, 2-18:1)  (lipid particle)
   Genes: LDH1 [YBR204C] or TGL4 [YKR089C] or TGL3 [YMR313C] or TGL5 [YOR081C]
   Evidence: PMID 22345606

175. TAG lipase (1-16:1, 2-18:1, 3-18:0), lipid particle (r_3286), EC 3.1.1.-, 3.1.1.3
   triglyceride (1-16:1, 2-18:1, 3-18:0) + H2O => H+ + stearate + diglyceride (1-16:1, 2-18:1)  (lipid particle)
   Genes: LDH1 [YBR204C] or TGL4 [YKR089C] or TGL3 [YMR313C] or TGL5 [YOR081C]
   Evidence: PMID 22345606

176. TAG lipase (1-16:1, 2-18:1, 3-18:1), lipid particle (r_3287), EC 3.1.1.-, 3.1.1.3
   triglyceride (1-16:1, 2-18:1, 3-18:1) + H2O => H+ + oleate + diglyceride (1-16:1, 2-18:1)  (lipid particle)
   Genes: LDH1 [YBR204C] or TGL4 [YKR089C] or TGL3 [YMR313C] or TGL5 [YOR081C]
   Evidence: PMID 22345606

177. TAG lipase (1-18:0, 2-18:1, 3-16:0), lipid particle (r_3288), EC 3.1.1.-, 3.1.1.3
   triglyceride (1-18:0, 2-18:1, 3-16:0) + H2O => H+ + palmitate + diglyceride (1-18:0, 2-18:1)  (lipid particle)
   Genes: LDH1 [YBR204C] or TGL4 [YKR089C] or TGL3 [YMR313C] or TGL5 [YOR081C]
   Evidence: PMID 22345606

178. TAG lipase (1-18:0, 2-18:1, 3-16:1), lipid particle (r_3289), EC 3.1.1.-, 3.1.1.3
   triglyceride (1-18:0, 2-18:1, 3-16:1) + H2O => H+ + palmitoleate + diglyceride (1-18:0, 2-18:1)  (lipid particle)
   Genes: LDH1 [YBR204C] or TGL4 [YKR089C] or TGL3 [YMR313C] or TGL5 [YOR081C]
   Evidence: PMID 22345606

179. TAG lipase (1-18:0, 2-18:1, 3-18:0), lipid particle (r_3290), EC 3.1.1.-, 3.1.1.3
   triglyceride (1-18:0, 2-18:1, 3-18:0) + H2O => H+ + stearate + diglyceride (1-18:0, 2-18:1)  (lipid particle)
   Genes: LDH1 [YBR204C] or TGL4 [YKR089C] or TGL3 [YMR313C] or TGL5 [YOR081C]
   Evidence: PMID 22345606

180. TAG lipase (1-18:0, 2-18:1, 3-18:1), lipid particle (r_3291), EC 3.1.1.-, 3.1.1.3
   triglyceride (1-18:0, 2-18:1, 3-18:1) + H2O => H+ + oleate + diglyceride (1-18:0, 2-18:1)  (lipid particle)
   Genes: LDH1 [YBR204C] or TGL4 [YKR089C] or TGL3 [YMR313C] or TGL5 [YOR081C]
   Evidence: PMID 22345606

181. TAG lipase (1-18:1, 2-18:1, 3-16:0), lipid particle (r_3292), EC 3.1.1.-, 3.1.1.3
   triglyceride (1-18:1, 2-18:1, 3-16:0) + H2O => H+ + palmitate + diglyceride (1-18:1, 2-18:1)  (lipid particle)
   Genes: LDH1 [YBR204C] or TGL4 [YKR089C] or TGL3 [YMR313C] or TGL5 [YOR081C]
   Evidence: PMID 22345606

182. TAG lipase (1-18:1, 2-18:1, 3-16:1), lipid particle (r_3293), EC 3.1.1.-, 3.1.1.3
   triglyceride (1-18:1, 2-18:1, 3-16:1) + H2O => H+ + palmitoleate + diglyceride (1-18:1, 2-18:1)  (lipid particle)
   Genes: LDH1 [YBR204C] or TGL4 [YKR089C] or TGL3 [YMR313C] or TGL5 [YOR081C]
   Evidence: PMID 22345606

183. TAG lipase (1-18:1, 2-18:1, 3-18:0), lipid particle (r_3294), EC 3.1.1.-, 3.1.1.3
   triglyceride (1-18:1, 2-18:1, 3-18:0) + H2O => H+ + stearate + diglyceride (1-18:1, 2-18:1)  (lipid particle)
   Genes: LDH1 [YBR204C] or TGL4 [YKR089C] or TGL3 [YMR313C] or TGL5 [YOR081C]
   Evidence: PMID 22345606

184. TAG lipase (1-18:1, 2-18:1, 3-18:1), lipid particle (r_3295), EC 3.1.1.-, 3.1.1.3
   triglyceride (1-18:1, 2-18:1, 3-18:1) + H2O => H+ + oleate + diglyceride (1-18:1, 2-18:1)  (lipid particle)
   Genes: LDH1 [YBR204C] or TGL4 [YKR089C] or TGL3 [YMR313C] or TGL5 [YOR081C]
   Evidence: PMID 22345606

185. PC phospholipase A2 (1-16:0, 2-16:1), lipid particle (r_3316), EC 3.1.1.3
   H2O + phosphatidylcholine (1-16:0, 2-16:1) => H+ + palmitoleate + 1-acylglycerophosphocholine (16:0)  (lipid particle)
   Genes: TGL4 [YKR089C]
   Evidence: PMID 22345606

186. PC phospholipase A2 (1-16:1, 2-16:1), lipid particle (r_3317), EC 3.1.1.3
   H2O + phosphatidylcholine (1-16:1, 2-16:1) => H+ + palmitoleate + 1-acylglycerophosphocholine (16:1)  (lipid particle)
   Genes: TGL4 [YKR089C]
   Evidence: PMID 22345606

187. PC phospholipase A2 (1-18:0, 2-16:1), lipid particle (r_3318), EC 3.1.1.3
   H2O + phosphatidylcholine (1-18:0, 2-16:1) => H+ + palmitoleate + 1-acylglycerophosphocholine (18:0)  (lipid particle)
   Genes: TGL4 [YKR089C]
   Evidence: PMID 22345606

188. PC phospholipase A2 (1-18:1, 2-16:1), lipid particle (r_3319), EC 3.1.1.3
   H2O + phosphatidylcholine (1-18:1, 2-16:1) => H+ + palmitoleate + 1-acylglycerophosphocholine (18:1)  (lipid particle)
   Genes: TGL4 [YKR089C]
   Evidence: PMID 22345606

189. PC phospholipase A2 (1-16:0, 2-18:1), lipid particle (r_3320), EC 3.1.1.3
   H2O + phosphatidylcholine (1-16:0, 2-18:1) => H+ + oleate + 1-acylglycerophosphocholine (16:0)  (lipid particle)
   Genes: TGL4 [YKR089C]
   Evidence: PMID 22345606

190. PC phospholipase A2 (1-16:1, 2-18:1), lipid particle (r_3321), EC 3.1.1.3
   H2O + phosphatidylcholine (1-16:1, 2-18:1) => H+ + oleate + 1-acylglycerophosphocholine (16:1)  (lipid particle)
   Genes: TGL4 [YKR089C]
   Evidence: PMID 22345606

191. PC phospholipase A2 (1-18:0, 2-18:1), lipid particle (r_3322), EC 3.1.1.3
   H2O + phosphatidylcholine (1-18:0, 2-18:1) => H+ + oleate + 1-acylglycerophosphocholine (18:0)  (lipid particle)
   Genes: TGL4 [YKR089C]
   Evidence: PMID 22345606

192. PC phospholipase A2 (1-18:1, 2-18:1), lipid particle (r_3323), EC 3.1.1.3
   H2O + phosphatidylcholine (1-18:1, 2-18:1) => H+ + oleate + 1-acylglycerophosphocholine (18:1)  (lipid particle)
   Genes: TGL4 [YKR089C]
   Evidence: PMID 22345606

193. PE phospholipase A2 (1-16:0, 2-16:1), lipid particle (r_3324), EC 3.1.1.3
   H2O + phosphatidylethanolamine (1-16:0, 2-16:1) => H+ + palmitoleate + 1-acylglycerophosphoethanolamine (16:0)  (lipid particle)
   Genes: TGL4 [YKR089C]
   Evidence: PMID 22345606

194. PE phospholipase A2 (1-16:1, 2-16:1), lipid particle (r_3325), EC 3.1.1.3
   H2O + phosphatidylethanolamine (1-16:1, 2-16:1) => H+ + palmitoleate + 1-acylglycerophosphoethanolamine (16:1)  (lipid particle)
   Genes: TGL4 [YKR089C]
   Evidence: PMID 22345606

195. PE phospholipase A2 (1-18:0, 2-16:1), lipid particle (r_3326), EC 3.1.1.3
   H2O + phosphatidylethanolamine (1-18:0, 2-16:1) => H+ + palmitoleate + 1-acylglycerophosphoethanolamine (18:0)  (lipid particle)
   Genes: TGL4 [YKR089C]
   Evidence: PMID 22345606

196. PE phospholipase A2 (1-18:1, 2-16:1), lipid particle (r_3327), EC 3.1.1.3
   H2O + phosphatidylethanolamine (1-18:1, 2-16:1) => H+ + palmitoleate + 1-acylglycerophosphoethanolamine (18:1)  (lipid particle)
   Genes: TGL4 [YKR089C]
   Evidence: PMID 22345606

197. PE phospholipase A2 (1-16:0, 2-18:1), lipid particle (r_3328), EC 3.1.1.3
   H2O + phosphatidylethanolamine (1-16:0, 2-18:1) => H+ + oleate + 1-acylglycerophosphoethanolamine (16:0)  (lipid particle)
   Genes: TGL4 [YKR089C]
   Evidence: PMID 22345606

198. PE phospholipase A2 (1-16:1, 2-18:1), lipid particle (r_3329), EC 3.1.1.3
   H2O + phosphatidylethanolamine (1-16:1, 2-18:1) => H+ + oleate + 1-acylglycerophosphoethanolamine (16:1)  (lipid particle)
   Genes: TGL4 [YKR089C]
   Evidence: PMID 22345606

199. PE phospholipase A2 (1-18:0, 2-18:1), lipid particle (r_3330), EC 3.1.1.3
   H2O + phosphatidylethanolamine (1-18:0, 2-18:1) => H+ + oleate + 1-acylglycerophosphoethanolamine (18:0)  (lipid particle)
   Genes: TGL4 [YKR089C]
   Evidence: PMID 22345606

200. PE phospholipase A2 (1-18:1, 2-18:1), lipid particle (r_3331), EC 3.1.1.3
   H2O + phosphatidylethanolamine (1-18:1, 2-18:1) => H+ + oleate + 1-acylglycerophosphoethanolamine (18:1)  (lipid particle)
   Genes: TGL4 [YKR089C]
   Evidence: PMID 22345606

201. PA kinase (1-16:0, 2-16:1), Golgi membrane (r_3332)
   phosphatidate (1-16:0, 2-16:1) + H+ + ATP <=> ADP + 1,2-diacylglycerol 3-diphosphate (1-16:0, 2-16:1)  (Golgi membrane)
   Note: model.S(1640,2934) curated (PR #222)

202. PA kinase (1-16:1, 2-16:1), Golgi membrane (r_3333)
   phosphatidate (1-16:1, 2-16:1) + H+ + ATP <=> ADP + 1,2-diacylglycerol 3-diphosphate (1-16:1, 2-16:1)  (Golgi membrane)
   Note: model.S(1640,2935) curated (PR #222)

203. PA kinase (1-18:0, 2-16:1), Golgi membrane (r_3334)
   phosphatidate (1-18:0, 2-16:1) + H+ + ATP <=> ADP + 1,2-diacylglycerol 3-diphosphate (1-18:0, 2-16:1)  (Golgi membrane)
   Note: model.S(1640,2936) curated (PR #222)

204. PA kinase (1-18:1, 2-16:1), Golgi membrane (r_3335)
   phosphatidate (1-18:1, 2-16:1) + H+ + ATP <=> ADP + 1,2-diacylglycerol 3-diphosphate (1-18:1, 2-16:1)  (Golgi membrane)
   Note: model.S(1640,2937) curated (PR #222)

205. PA kinase (1-16:0, 2-18:1), Golgi membrane (r_3336)
   phosphatidate (1-16:0, 2-18:1) + H+ + ATP <=> ADP + 1,2-diacylglycerol 3-diphosphate (1-16:0, 2-18:1)  (Golgi membrane)
   Note: model.S(1640,2938) curated (PR #222)

206. PA kinase (1-16:1, 2-18:1), Golgi membrane (r_3337)
   phosphatidate (1-16:1, 2-18:1) + H+ + ATP <=> ADP + 1,2-diacylglycerol 3-diphosphate (1-16:1, 2-18:1)  (Golgi membrane)
   Note: model.S(1640,2939) curated (PR #222)

207. PA kinase (1-18:0, 2-18:1), Golgi membrane (r_3338)
   phosphatidate (1-18:0, 2-18:1) + H+ + ATP <=> ADP + 1,2-diacylglycerol 3-diphosphate (1-18:0, 2-18:1)  (Golgi membrane)
   Note: model.S(1640,2940) curated (PR #222)

208. PA kinase (1-18:1, 2-18:1), Golgi membrane (r_3339)
   phosphatidate (1-18:1, 2-18:1) + H+ + ATP <=> ADP + 1,2-diacylglycerol 3-diphosphate (1-18:1, 2-18:1)  (Golgi membrane)
   Note: model.S(1640,2941) curated (PR #222)

209. PA kinase (1-16:0, 2-16:1), vacuolar membrane (r_3340)
   phosphatidate (1-16:0, 2-16:1) + H+ + ATP <=> ADP + 1,2-diacylglycerol 3-diphosphate (1-16:0, 2-16:1)  (vacuolar membrane)
   Note: model.S(1658,2942) curated (PR #222)

210. PA kinase (1-16:1, 2-16:1), vacuolar membrane (r_3341)
   phosphatidate (1-16:1, 2-16:1) + H+ + ATP <=> ADP + 1,2-diacylglycerol 3-diphosphate (1-16:1, 2-16:1)  (vacuolar membrane)
   Note: model.S(1658,2943) curated (PR #222)

211. PA kinase (1-18:0, 2-16:1), vacuolar membrane (r_3342)
   phosphatidate (1-18:0, 2-16:1) + H+ + ATP <=> ADP + 1,2-diacylglycerol 3-diphosphate (1-18:0, 2-16:1)  (vacuolar membrane)
   Note: model.S(1658,2944) curated (PR #222)

212. PA kinase (1-18:1, 2-16:1), vacuolar membrane (r_3343)
   phosphatidate (1-18:1, 2-16:1) + H+ + ATP <=> ADP + 1,2-diacylglycerol 3-diphosphate (1-18:1, 2-16:1)  (vacuolar membrane)
   Note: model.S(1658,2945) curated (PR #222)

213. PA kinase (1-16:0, 2-18:1), vacuolar membrane (r_3344)
   phosphatidate (1-16:0, 2-18:1) + H+ + ATP <=> ADP + 1,2-diacylglycerol 3-diphosphate (1-16:0, 2-18:1)  (vacuolar membrane)
   Note: model.S(1658,2946) curated (PR #222)

214. PA kinase (1-16:1, 2-18:1), vacuolar membrane (r_3345)
   phosphatidate (1-16:1, 2-18:1) + H+ + ATP <=> ADP + 1,2-diacylglycerol 3-diphosphate (1-16:1, 2-18:1)  (vacuolar membrane)
   Note: model.S(1658,2947) curated (PR #222)

215. PA kinase (1-18:0, 2-18:1), vacuolar membrane (r_3346)
   phosphatidate (1-18:0, 2-18:1) + H+ + ATP <=> ADP + 1,2-diacylglycerol 3-diphosphate (1-18:0, 2-18:1)  (vacuolar membrane)
   Note: model.S(1658,2948) curated (PR #222)

216. PA kinase (1-18:1, 2-18:1), vacuolar membrane (r_3347)
   phosphatidate (1-18:1, 2-18:1) + H+ + ATP <=> ADP + 1,2-diacylglycerol 3-diphosphate (1-18:1, 2-18:1)  (vacuolar membrane)
   Note: model.S(1658,2949) curated (PR #222)

217. Glycerol-2-phosphate phosphohydrolase (r_4342), EC 3.1.3.19
   H2O + glycerol 2-phosphate(2-) => glycerol + phosphate  (cytoplasm)
   KEGG R01043; MetaNetX MNXR99852
   Note: added after the Biolog update (PR #149); rhea:13105;glycerol 2-phosphate(2-)_P Source

218. glycerol-1-phosphate phosphohydrolase (r_4435)
   H2O + glycerol 1-phosphate => glycerol + phosphate  (cytoplasm)
   Genes: GPP1 [YIL053W] or GPP2 [YER062C]
   KEGG R08658; MetaNetX MNXR112173
   Note: added after the Biolog update (PR #149); glycerol 1-phosphate_P Source